A KEGG organism pathway
Organism: Rhodopseudomonas palustris BisB5 (Prokaryotes > Bacteria > Alphaproteobacteria > Rhodopseudomonas)
Derived from the reference map by orthology, which does not show that the pathway is active here.

## Reaction sequence 1
(1) Pyruvate + Thiamin diphosphate => 2-(alpha-Hydroxyethyl)thiamine diphosphate. Pyruvate + Thiamin diphosphate <=> 2-(alpha-Hydroxyethyl)thiamine diphosphate + CO2 (R00014, EC 1.2.4.1). Catalysed by pyruvate dehydrogenase E1 component subunit alpha: RPD_2812; pyruvate dehydrogenase E1 component subunit beta: RPD_2811; pyruvate dehydrogenase E1 component: RPD_2214.
(2) 2-(alpha-Hydroxyethyl)thiamine diphosphate + Enzyme N6-(lipoyl)lysine <=> [Dihydrolipoyllysine-residue acetyltransferase] S-acetyldihydrolipoyllysine + Thiamin diphosphate (R03270, EC 1.2.4.1). Catalysed by pyruvate dehydrogenase E1 component subunit alpha: RPD_2812; pyruvate dehydrogenase E1 component subunit beta: RPD_2811; pyruvate dehydrogenase E1 component: RPD_2214.
(3) [Dihydrolipoyllysine-residue acetyltransferase] S-acetyldihydrolipoyllysine => Acetyl-CoA + Enzyme N6-(dihydrolipoyl)lysine. Acetyl-CoA + Enzyme N6-(dihydrolipoyl)lysine <=> CoA + [Dihydrolipoyllysine-residue acetyltransferase] S-acetyldihydrolipoyllysine (R02569, EC 2.3.1.12). Catalysed by pyruvate dehydrogenase E2 component (dihydrolipoyllysine-residue acetyltransferase): RPD_2809.
  Alternative to steps 1-3: Pyruvate => Acetyl-CoA. Pyruvate + CoA + NAD+ <=> Acetyl-CoA + CO2 + NADH + H+ (R00209, EC 1.2.1.104). Catalysed by pyruvate dehydrogenase E1 component subunit alpha: RPD_2812; pyruvate dehydrogenase E1 component subunit beta: RPD_2811; pyruvate dehydrogenase E1 component: RPD_2214; dihydrolipoyl dehydrogenase: RPD_0550, RPD_2807; pyruvate dehydrogenase E2 component (dihydrolipoyllysine-residue acetyltransferase): RPD_2809. Alternatively: 2 Reduced ferredoxin + Acetyl-CoA + CO2 + 2 H+ <=> 2 Oxidized ferredoxin + Pyruvate + CoA (R01196, EC 1.2.7.1). Catalysed by pyruvate-ferredoxin/flavodoxin oxidoreductase: RPD_0959. Alternatively: Pyruvate + CoA + Oxidized flavodoxin <=> Acetyl-CoA + CO2 + Reduced flavodoxin (R10866, EC 1.2.8.1). Catalysed by pyruvate-ferredoxin/flavodoxin oxidoreductase: RPD_0959.
(4) Enzyme N6-(dihydrolipoyl)lysine <=> Enzyme N6-(lipoyl)lysine. Enzyme N6-(dihydrolipoyl)lysine + NAD+ <=> Enzyme N6-(lipoyl)lysine + NADH + H+ (R07618, EC 1.8.1.4). Catalysed by dihydrolipoyl dehydrogenase: RPD_0550, RPD_2807.

## Reaction sequence 2
(1) Octanoyl-[acp] => [Lipoyl-carrier protein E2]-N6-octanoyl-L-lysine. Octanoyl-[acp] + Lipoyl-carrier protein E2 <=> [Lipoyl-carrier protein E2]-N6-octanoyl-L-lysine + Acyl-carrier protein (R12427, EC 2.3.1.181). Catalysed by lipoyl(octanoyl) transferase: RPD_3083.
(2) [Lipoyl-carrier protein E2]-N6-octanoyl-L-lysine => Enzyme N6-(dihydrolipoyl)lysine. [Lipoyl-carrier protein E2]-N6-octanoyl-L-lysine + [Fe-S] cluster scaffold protein carrying a [4Fe-4S]2+ cluster + 2 S-Adenosyl-L-methionine + 2 Reduced [2Fe-2S] ferredoxin + 8 H+ <=> Enzyme N6-(dihydrolipoyl)lysine + [Fe-S] cluster scaffold protein + 2 Hydrogen sulfide + 4 Fe2+ + 2 L-Methionine + 2 5'-Deoxyadenosine + 2 Oxidized [2Fe-2S] ferredoxin (R12423, EC 2.8.1.8). Catalysed by lipoyl synthase: RPD_2584.
(3) From the substrate of step 1: Octanoyl-[acp] => [Glycine cleavage system H]-N6-octanoyl-L-lysine. Octanoyl-[acp] + Glycine cleavage system H <=> [Glycine cleavage system H]-N6-octanoyl-L-lysine + Acyl-carrier protein (R12428, EC 2.3.1.181). Catalysed by lipoyl(octanoyl) transferase: RPD_3083.
(4) [Glycine cleavage system H]-N6-octanoyl-L-lysine => Dihydrolipoylprotein. [Glycine cleavage system H]-N6-octanoyl-L-lysine + [Fe-S] cluster scaffold protein carrying a [4Fe-4S]2+ cluster + 2 S-Adenosyl-L-methionine + 2 Reduced [2Fe-2S] ferredoxin + 8 H+ <=> Dihydrolipoylprotein + [Fe-S] cluster scaffold protein + 2 Hydrogen sulfide + 4 Fe2+ + 2 L-Methionine + 2 5'-Deoxyadenosine + 2 Oxidized [2Fe-2S] ferredoxin (R12424, EC 2.8.1.8). Catalysed by lipoyl synthase: RPD_2584.

## Reaction sequence 3
(1) Glycine + Lipoylprotein <=> [Protein]-S8-aminomethyldihydrolipoyllysine + CO2 (R03425, EC 1.4.4.2). Catalysed by glycine cleavage system P protein (glycine dehydrogenase): RPD_1731.
(2) [Protein]-S8-aminomethyldihydrolipoyllysine + Tetrahydrofolate <=> Dihydrolipoylprotein + 5,10-Methylenetetrahydrofolate + Ammonia (R04125, EC 2.1.2.10). Catalysed by glycine cleavage system T protein (aminomethyltransferase): RPD_1733.
(3) Dihydrolipoylprotein <=> Lipoylprotein. Dihydrolipoylprotein + NAD+ <=> Lipoylprotein + NADH + H+ (R03815, EC 1.8.1.4). Catalysed by dihydrolipoyl dehydrogenase: RPD_0550, RPD_2807.
(4) From the substrate of step 2: Glycine + Tetrahydrofolate => Ammonia + 5,10-Methylenetetrahydrofolate. Glycine + Tetrahydrofolate + NAD+ <=> 5,10-Methylenetetrahydrofolate + Ammonia + CO2 + NADH + H+ (R01221, EC 1.4.1.27). Catalysed by glycine cleavage system P protein (glycine dehydrogenase): RPD_1731; dihydrolipoyl dehydrogenase: RPD_0550, RPD_2807; glycine cleavage system T protein (aminomethyltransferase): RPD_1733; glycine cleavage system H protein: RPD_1732.

## Further reactions
  2-Oxoglutarate + Thiamin diphosphate => 3-Carboxy-1-hydroxypropyl-ThPP. 2-Oxoglutarate + Thiamin diphosphate <=> 3-Carboxy-1-hydroxypropyl-ThPP + CO2 (R00621, EC 1.2.4.2). Catalysed by 2-oxoglutarate dehydrogenase E1 component: RPD_0544.
  3-Carboxy-1-hydroxypropyl-ThPP + Enzyme N6-(lipoyl)lysine <=> [Dihydrolipoyllysine-residue succinyltransferase] S-succinyldihydrolipoyllysine + Thiamin diphosphate (R03316, EC 1.2.4.2). Catalysed by 2-oxoglutarate dehydrogenase E1 component: RPD_0544.
  [Dihydrolipoyllysine-residue succinyltransferase] S-glutaryldihydrolipoyllysine => Enzyme N6-(dihydrolipoyl)lysine + Glutaryl-CoA. Glutaryl-CoA + Enzyme N6-(dihydrolipoyl)lysine <=> CoA + [Dihydrolipoyllysine-residue succinyltransferase] S-glutaryldihydrolipoyllysine (R02571, EC 2.3.1.61). Catalysed by 2-oxoglutarate dehydrogenase E2 component (dihydrolipoamide succinyltransferase): RPD_0545.
  [Dihydrolipoyllysine-residue succinyltransferase] S-succinyldihydrolipoyllysine => Succinyl-CoA + Enzyme N6-(dihydrolipoyl)lysine. Succinyl-CoA + Enzyme N6-(dihydrolipoyl)lysine <=> CoA + [Dihydrolipoyllysine-residue succinyltransferase] S-succinyldihydrolipoyllysine (R02570, EC 2.3.1.61). Catalysed by 2-oxoglutarate dehydrogenase E2 component (dihydrolipoamide succinyltransferase): RPD_0545.

Name of this pathway: Lipoic acid metabolism - Rhodopseudomonas palustris BisB5
KEGG pathway rpd00785
Class: Metabolism > Metabolism of cofactors and vitamins

## Modules complete in this genome
  Glycine cleavage system (M00621)
  Pyruvate oxidation, pyruvate => acetyl-CoA (M00307)
  Lipoic acid biosynthesis, plants and bacteria, octanoyl-ACP => dihydrolipoyl-E2/H (M00881)
